Cardiolipin Biosynthesis CL(a-13:0/i-17:0/i-14:0/a-21:0)[rac] (SMP0520515)

Organism: Mus musculus
Category: Metabolite Pathway / Metabolic

Description:
Cardiolipin (CL) is an important component of the inner mitochondrial membrane where it constitutes about 20% of the total lipid composition. It is essential for the optimal function of numerous enzymes that are involved in mitochondrial energy metabolism (Wikipedia). Cardiolipin biosynthesis occurs mainly in the mitochondria, but there also exists an alternative synthesis route for CDP-diacylglycerol that takes place in the endoplasmic reticulum. This second route may supplement this pathway. All membrane-localized enzymes are coloured dark green in the image. First, dihydroxyacetone phosphate (or glycerone phosphate) from glycolysis is used by the cytosolic enzyme glycerol-3-phosphate dehydrogenase [NAD(+)] to synthesize sn-glycerol 3-phosphate. Second, the mitochondrial outer membrane enzyme glycerol-3-phosphate acyltransferase esterifies an acyl-group to the sn-1 position of sn-glycerol 3-phosphate to form 1-acyl-sn-glycerol 3-phosphate (lysophosphatidic acid or LPA). Third, the enzyme 1-acyl-sn-glycerol-3-phosphate acyltransferase converts LPA into phosphatidic acid (PA or 1,2-diacyl-sn-glycerol 3-phosphate) by esterifying an acyl-group to the sn-2 position of the glycerol backbone. PA is then transferred to the inner mitochondrial membrane to continue cardiolipin synthesis. Fourth, magnesium-dependent phosphatidate cytidylyltransferase catalyzes the conversion of PA into CDP-diacylglycerol. Fifth, CDP-diacylglycerol--glycerol-3-phosphate 3-phosphatidyltransferase synthesizes phosphatidylglycerophosphate (PGP). Sixth, phosphatidylglycerophosphatase and protein-tyrosine phosphatase dephosphorylates PGP to form phosphatidylglycerol (PG). Last, cardiolipin synthase catalyzes the synthesis of cardiolipin by transferring a phosphatidyl group from a second CDP-diacylglycerol to PG. It requires a divalent metal cation cofactor.

Reactions among these elements:
1. Dihydroxyacetone phosphate + NADH => Glycerol 3-phosphate + NAD; catalysed by Glycerol-3-phosphate dehydrogenase [NAD(+)], cytoplasmic (Gpd1)
2. Anteisotridecanoyl-CoA + Glycerol 3-phosphate => Coenzyme A + LysoPA(a-13:0/0:0); catalysed by Glycerol-3-phosphate acyltransferase
3. LysoPA(a-13:0/0:0) + Isoheptadecanoyl-CoA => PA(a-13:0/i-17:0) + Coenzyme A; catalysed by 1-Acyl-sn-glycerol-3-phosphate acyltransferase epsilon
4. Cytidine triphosphate + PA(a-13:0/i-17:0) => Pyrophosphate + CDP-DG(a-13:0/i-17:0); catalysed by Phosphatidate cytidylyltransferase 2
5. CDP-DG(a-13:0/i-17:0) + Glycerol 3-phosphate => PGP(a-13:0/i-17:0) + Cytidine monophosphate; catalysed by CDP-diacylglycerol--glycerol-3-phosphate 3-phosphatidyltransferase, mitochondrial

Proteins:
Glycerol-3-phosphate dehydrogenase [NAD(+)], cytoplasmic (Gpd1, P13707); Glycerol-3-phosphate dehydrogenase [NAD(+)], cytoplasmic (Gpd1, Q5DTS5); 1-Acyl-sn-glycerol-3-phosphate acyltransferase epsilon (Agpat5, Q9D1E8); 1-acyl-sn-glycerol-3-phosphate acyltransferase epsilon (Agpat5, Q8CGN6); Phosphatidate cytidylyltransferase 2 (Cds2, Q99L43); Phosphatidate cytidylyltransferase 2 (Cds2, Q6NSU1); CDP-diacylglycerol--glycerol-3-phosphate 3-phosphatidyltransferase, mitochondrial (Pgs1, Q8BHF7); CDP-diacylglycerol--glycerol-3-phosphate 3-phosphatidyltransferase, mitochondrial (Pgs1, Q8R4R7); Phosphatidylglycerophosphatase and protein-tyrosine phosphatase 1 (Ptpmt1, Q66GT5); Phosphatidylglycerophosphatase and protein-tyrosine phosphatase 1 (Ptpmt1, Q9D622); Glycerol-3-phosphate acyltransferase; Cardiolipin synthase

Genes in the diagram:
Gpam, Crls1

Metabolites:
Anteisotridecanoyl-CoA; CDP-DG(a-13:0/i-17:0); CDP-DG(i-14:0/a-21:0); Coenzyme A; Cytidine monophosphate; Cytidine triphosphate; Dihydroxyacetone phosphate; Glycerol 3-phosphate; Hydrogen Ion; Isoheptadecanoyl-CoA; LysoPA(a-13:0/0:0); NAD; NADH; PA(a-13:0/i-17:0); PG(16:0/16:0); PGP(a-13:0/i-17:0); Phosphate; Pyrophosphate; Water

References:
PMID 3027100, PMID 3755721, PMID 3015943, PMID 1721057, PMID 16682971, PMID 16141072